Metabolic pathways - Paracoccus aerodenitrificans (part 5 of 7)
KEGG pathway paez01100
Organism: Paracoccus aerodenitrificans (Prokaryotes > Bacteria > Alphaproteobacteria > Paracoccus)
Projected from a reference pathway through KEGG orthologs, so not all of it need apply to this organism.

Further reactions
  Demethylmenaquinol <=> Menaquinol. Demethylmenaquinol + S-Adenosyl-L-methionine <=> Menaquinol + S-Adenosyl-L-homocysteine (R09736, EC 2.1.1.163). Catalysed by demethylmenaquinone methyltransferase / 2-methoxy-6-polyprenyl-1,4-benzoquinol methylase: ubiE.
  Cob(II)yrinate a,c diamide <=> Adenosyl cobyrinate a,c diamide. 2 ATP + 2 Cob(II)yrinate a,c diamide + [Reduced NADPH---hemoprotein reductase] <=> 2 Triphosphate + 2 Adenosyl cobyrinate a,c diamide + [Oxidized NADPH---hemoprotein reductase] (R12184, EC 2.5.1.17). Catalysed by cob(I)alamin adenosyltransferase: PAE61_13650.
  trans-Cinnamate <=> cis-3-(3-Carboxyethenyl)-3,5-cyclohexadiene-1,2-diol. trans-Cinnamate + Oxygen + NADH + H+ <=> cis-3-(3-Carboxyethenyl)-3,5-cyclohexadiene-1,2-diol + NAD+ (R06783, EC 1.14.12.19). Catalysed by 3-phenylpropionate/trans-cinnamate dioxygenase ferredoxin reductase component: PAE61_02385, PAE61_14595.
  2-(1,2-Epoxy-1,2-dihydrophenyl)acetyl-CoA <=> 2-Oxepin-2(3H)-ylideneacetyl-CoA (R09837, EC 5.3.3.18). Catalysed by 2-(1,2-epoxy-1,2-dihydrophenyl)acetyl-CoA isomerase: PAE61_08960, PAE61_10160.
  3-Oxo-5,6-dehydrosuberyl-CoA <=> 5-Carboxy-2-pentenoyl-CoA. 3-Oxo-5,6-dehydrosuberyl-CoA + CoA <=> 5-Carboxy-2-pentenoyl-CoA + Acetyl-CoA (R09839, EC 2.3.1.223). Catalysed by 2-(1,2-epoxy-1,2-dihydrophenyl)acetyl-CoA isomerase: PAE61_08960, PAE61_10160.
  5-Carboxy-2-pentenoyl-CoA <=> (3S)-3-Hydroxyadipyl-CoA. 5-Carboxy-2-pentenoyl-CoA + H2O <=> (3S)-3-Hydroxyadipyl-CoA (R06942, EC 4.2.1.17). Catalysed by 3-hydroxyacyl-CoA dehydrogenase / enoyl-CoA hydratase / 3-hydroxybutyryl-CoA epimerase: PAE61_06650.
  (3S)-3-Hydroxyadipyl-CoA <=> 3-Oxoadipyl-CoA. (3S)-3-Hydroxyadipyl-CoA + NAD+ <=> 3-Oxoadipyl-CoA + NADH + H+ (R06941, EC 1.1.1.157, 1.1.1.35). Catalysed by 3-hydroxybutyryl-CoA dehydrogenase: PAE61_06265, PAE61_13675; 3-hydroxyacyl-CoA dehydrogenase / enoyl-CoA hydratase / 3-hydroxybutyryl-CoA epimerase: PAE61_06650.
  3-Oxoadipyl-CoA <=> Succinyl-CoA. Succinyl-CoA + Acetyl-CoA <=> CoA + 3-Oxoadipyl-CoA (R00829, EC 2.3.1.16). Catalysed by acetyl-CoA acyltransferase: PAE61_04430, PAE61_10155.
  Coproporphyrin III <=> Fe-coproporphyrin III. Fe-coproporphyrin III + 2 H+ <=> Coproporphyrin III + Fe2+ (R11329, EC 4.99.1.9). Catalysed by protoporphyrin/coproporphyrin ferrochelatase: hemH.
  Nicotinate D-ribonucleotide <=> Deamino-NAD+. ATP + Nicotinate D-ribonucleotide <=> Diphosphate + Deamino-NAD+ (R03005, EC 2.7.7.18). Catalysed by nicotinate-nucleotide adenylyltransferase: PAE61_08955.
  Deamino-NAD+ <=> NAD+. ATP + Deamino-NAD+ + Ammonia <=> AMP + Diphosphate + NAD+ (R00189, EC 6.3.1.5). Catalysed by NAD+ synthase: PAE61_10810.
  Glycine <=> Iminoglycine. Glycine + Oxygen <=> Iminoglycine + Hydrogen peroxide (R07463, EC 1.4.3.19). Catalysed by glycine oxidase: PAE61_04050, PAE61_15335.
  Oxaloacetate <=> L-Aspartate. L-Aspartate + 2-Oxoglutarate <=> Oxaloacetate + L-Glutamate (R00355, EC 2.6.1.1). Catalysed by aspartate aminotransferase: PAE61_06110.
  Glycine <=> 5-Aminolevulinate. Succinyl-CoA + Glycine <=> 5-Aminolevulinate + CoA + CO2 (R00830, EC 2.3.1.37). Catalysed by 5-aminolevulinate synthase: hemA (PAE61_10850).
  Anthraniloyl-CoA <=> 2-Methylquinolin-4-ol. Anthraniloyl-CoA + 2 Malonyl-CoA <=> 2-Methylquinolin-4-ol + 3 CO2 + 3 CoA (R12049, EC 2.3.1.-). Catalysed by acyl carrier protein: PAE61_08425, PAE61_11090.
  Indoleglycerol phosphate <=> Indole. Indoleglycerol phosphate <=> Indole + D-Glyceraldehyde 3-phosphate (R02340, EC 4.2.1.20). Catalysed by tryptophan synthase alpha chain: trpA; tryptophan synthase beta chain: trpB.
  Acetate <=> Acetyl-CoA. ATP + Acetate + CoA <=> AMP + Diphosphate + Acetyl-CoA (R00235, EC 6.2.1.1). Catalysed by acetyl-CoA synthetase: PAE61_09510, acs (PAE61_09880).
  5,10-Methylenetetrahydrofolate <=> 5-Methyltetrahydrofolate. 5-Methyltetrahydrofolate + NAD+ <=> 5,10-Methylenetetrahydrofolate + NADH + H+ (R07168, EC 1.5.1.54). Catalysed by methylenetetrahydrofolate reductase (NADH): metF (PAE61_17385).
  Thiamin monophosphate <=> Thiamine. Thiamin monophosphate + H2O <=> Thiamine + Orthophosphate (R02135, EC 3.1.3.1). Catalysed by alkaline phosphatase: PAE61_01340.
  Thiamine <=> Thiamin diphosphate. ATP + Thiamine <=> AMP + Thiamin diphosphate (R00619, EC 2.7.6.2). Catalysed by thiamine pyrophosphokinase: PAE61_08280.
  2-trans,6-trans-Farnesal <=> Farnesoic acid. 2-trans,6-trans-Farnesal + NAD+ + H2O <=> Farnesoic acid + NADH + H+ (R08146, EC 1.2.1.3). Catalysed by aldehyde dehydrogenase (NAD+): PAE61_01815, PAE61_07615, PAE61_10275.
  5-Hydroxyisourate <=> 5-Hydroxy-2-oxo-4-ureido-2,5-dihydro-1H-imidazole-5-carboxylate. 5-Hydroxyisourate + H2O <=> 5-Hydroxy-2-oxo-4-ureido-2,5-dihydro-1H-imidazole-5-carboxylate (R06601, EC 3.5.2.17). Catalysed by 5-hydroxyisourate hydrolase: uraH (PAE61_02055).
  (S)-Allantoin <=> Allantoate. (S)-Allantoin + H2O <=> Allantoate (R02425, EC 3.5.2.5). Catalysed by allantoinase: puuE (PAE61_02060).
  Maleic acid <=> Fumarate (R01087, EC 5.2.1.1). Catalysed by maleate isomerase: PAE61_16455.
  Starch <=> Maltodextrin. Starch + n H2O <=> (n+1) Maltodextrin (R11261, EC 3.2.1.68). Catalysed by isoamylase: glgX (PAE61_10540).
  L-Threonine <=> 2-Oxobutanoate. L-Threonine <=> 2-Oxobutanoate + Ammonia (R00996, EC 4.3.1.19). Catalysed by threonine dehydratase: eutB, ilvA.
  S-Adenosyl-L-homocysteine <=> S-Ribosyl-L-homocysteine. S-Adenosyl-L-homocysteine + H2O <=> S-Ribosyl-L-homocysteine + Adenine (R00194, EC 3.2.2.9). Catalysed by adenosylhomocysteine nucleosidase: PAE61_13285.
  L-Serine <=> O-Acetyl-L-serine. L-Serine + Acetyl-CoA <=> O-Acetyl-L-serine + CoA (R00586, EC 2.3.1.30). Catalysed by serine O-acetyltransferase: cysE (PAE61_08020).
  Ammonia <=> L-Glutamine. ATP + L-Glutamate + Ammonia <=> ADP + Orthophosphate + L-Glutamine (R00253, EC 6.3.1.2). Catalysed by glutamine synthetase: glnA (PAE61_01435), PAE61_03430, PAE61_03465.
  (2R)-3-Sulfolactate <=> 3-Sulfopyruvate. (2R)-3-Sulfolactate + NAD+ <=> 3-Sulfopyruvate + NADH + H+ (R07136, EC 1.1.1.37). Catalysed by malate dehydrogenase: mdh.
  L-Aspartate <=> Iminoaspartate. L-Aspartate + NAD+ <=> Iminoaspartate + NADH + H+ (R07410, EC 1.4.1.29). Catalysed by iminosuccinate reductase: PAE61_09540.
  L-Aspartate <=> beta-Alanine. L-Aspartate <=> beta-Alanine + CO2 (R00489, EC 4.1.1.15). Catalysed by glutamate decarboxylase: PAE61_10240.
  3-Oxopropanoate <=> Acetyl-CoA. 3-Oxopropanoate + CoA + NAD+ <=> Acetyl-CoA + CO2 + NADH + H+ (R00705, EC 1.2.1.18, 1.2.1.27). Catalysed by malonate-semialdehyde dehydrogenase (acetylating) / methylmalonate-semialdehyde dehydrogenase: PAE61_13550.
  3-Oxopropanoate <=> Acetyl-CoA. 3-Oxopropanoate + CoA + NADP+ <=> Acetyl-CoA + CO2 + NADPH + H+ (R00706, EC 1.2.1.18). Catalysed by malonate-semialdehyde dehydrogenase (acetylating) / methylmalonate-semialdehyde dehydrogenase: PAE61_13550.
  O-Phospho-L-homoserine <=> L-Threonine. O-Phospho-L-homoserine + H2O <=> L-Threonine + Orthophosphate (R01466, EC 4.2.3.1). Catalysed by threonine synthase: PAE61_04920, thrC (PAE61_12685).
  Reduced FMN <=> FMN. Reduced FMN + NAD+ <=> FMN + NADH + H+ (R05705, EC 1.5.1.42). Catalysed by sulfoquinovose monooxygenase component: PAE61_10725.
  2-Hydroxy-5-carboxymethylmuconate semialdehyde <=> 5-Carboxymethyl-2-hydroxymuconate. 2-Hydroxy-5-carboxymethylmuconate semialdehyde + NAD+ + H2O <=> 5-Carboxymethyl-2-hydroxymuconate + NADH + H+ (R04418, EC 1.2.1.60). Catalysed by 5-carboxymethyl-2-hydroxymuconic-semialdehyde dehydrogenase: hpaE (PAE61_14650).
  5-Carboxymethyl-2-hydroxymuconate <=> 5-Carboxy-2-oxohept-3-enedioate (R04379, EC 5.3.3.10). Catalysed by 5-carboxymethyl-2-hydroxymuconate isomerase: PAE61_14655.
  Acetoacetate <=> (R)-3-Hydroxybutanoate. (R)-3-Hydroxybutanoate + NAD+ <=> Acetoacetate + NADH + H+ (R01361, EC 1.1.1.30). Catalysed by 3-hydroxybutyrate dehydrogenase: PAE61_06090.
  3-Aminopropanal <=> beta-Alanine. 3-Aminopropanal + NAD+ + H2O <=> beta-Alanine + NADH + H+ (R00904, EC 1.2.1.3). Catalysed by aldehyde dehydrogenase (NAD+): PAE61_01815, PAE61_07615, PAE61_10275.
  1D-myo-Inositol 3-phosphate <=> myo-Inositol. 1D-myo-Inositol 3-phosphate + H2O <=> myo-Inositol + Orthophosphate (R01187, EC 3.1.3.25). Catalysed by myo-inositol-1(or 4)-monophosphatase: PAE61_16290, PAE61_17395.
  Agmatine <=> Putrescine. Agmatine + H2O <=> Putrescine + Urea (R01157, EC 3.5.3.11). Catalysed by agmatinase: speB (PAE61_01500).
  N4-Acetylaminobutanal <=> 4-Acetamidobutanoate. N4-Acetylaminobutanal + NAD+ + H2O <=> 4-Acetamidobutanoate + NADH + H+ (R05050, EC 1.2.1.3). Catalysed by aldehyde dehydrogenase (NAD+): PAE61_01815, PAE61_07615, PAE61_10275.
  Sulfate <=> Adenylyl sulfate. ATP + Sulfate <=> Diphosphate + Adenylyl sulfate (R00529, EC 2.7.7.4). Catalysed by sulfate adenylyltransferase: PAE61_03270.
  Sulfite <=> Hydrogen sulfide. Hydrogen sulfide + 3 NADP+ + 3 H2O <=> Sulfite + 3 NADPH + 3 H+ (R00858, EC 1.8.1.2). Catalysed by sulfite reductase (NADPH) flavoprotein alpha-component: PAE61_00055; sulfite reductase (NADPH) hemoprotein beta-component: PAE61_15720.
  UDP-alpha-D-galactose <=> UDP-glucose. UDP-glucose <=> UDP-alpha-D-galactose (R00291, EC 5.1.3.2). Catalysed by UDP-glucose 4-epimerase: galE (PAE61_16805).
  2-Oxo-2,3-dihydrofuran-5-acetate <=> 3-Oxoadipate. 2-Oxo-2,3-dihydrofuran-5-acetate + H2O <=> 3-Oxoadipate (R02991, EC 3.1.1.24). Catalysed by 3-oxoadipate enol-lactonase: pcaD (PAE61_01715).
  1-Acyl-sn-glycerol 3-phosphate <=> Phosphatidate. Phosphatidate + CoA <=> 1-Acyl-sn-glycerol 3-phosphate + Acyl-CoA (R02241, EC 2.3.1.51). Catalysed by 1-acyl-sn-glycerol-3-phosphate acyltransferase: PAE61_13235.
  (S)-1-Pyrroline-5-carboxylate <=> L-Proline. L-Proline + NAD+ <=> (S)-1-Pyrroline-5-carboxylate + NADH + H+ (R01248, EC 1.5.1.2). Catalysed by pyrroline-5-carboxylate reductase: PAE61_08610, proC.
  Prephenate <=> 3-(4-Hydroxyphenyl)pyruvate. Prephenate + NAD+ <=> 3-(4-Hydroxyphenyl)pyruvate + CO2 + NADH + H+ (R01728, EC 1.3.1.12). Catalysed by cyclohexadieny/prephenate dehydrogenase: PAE61_11980.
  alpha-D-Glucose 6-phosphate <=> D-Glucose 1-phosphate. D-Glucose 1-phosphate <=> alpha-D-Glucose 6-phosphate (R00959, EC 5.4.2.2). Catalysed by phosphoglucomutase: PAE61_10545.
  Phosphatidate <=> CDP-diacylglycerol. CTP + Phosphatidate <=> Diphosphate + CDP-diacylglycerol (R01799, EC 2.7.7.41). Catalysed by phosphatidate cytidylyltransferase: PAE61_09750.
  L-Arogenate <=> L-Phenylalanine. L-Arogenate <=> L-Phenylalanine + H2O + CO2 (R00691, EC 4.2.1.51). Catalysed by prephenate dehydratase: PAE61_07290.
  UDP-glucose <=> UDP-6-sulfoquinovose. UDP-glucose + Sulfite <=> UDP-6-sulfoquinovose + H2O (R05775, EC 3.13.1.1). Catalysed by UDP-sulfoquinovose synthase: PAE61_10555.
  6-Dehydro-D-glucose <=> D-Glucose. D-Glucose + NADP+ <=> 6-Dehydro-D-glucose + NADPH + H+ (R12997, EC 1.1.1.432). Catalysed by 6-dehydroglucose reductase: PAE61_10730.
  Hexadecanoic acid <=> Palmitoyl-CoA. ATP + Hexadecanoic acid + CoA <=> AMP + Palmitoyl-CoA + Diphosphate (R01280, EC 6.2.1.3). Catalysed by long-chain-fatty-acid---CoA ligase: PAE61_01835.
  Ubiquinone + NADH + H+ => Ubiquinol + NAD+. Ubiquinone + NADH + H+ + 4 H+ <=> Ubiquinol + NAD+ + 4 H+ (R11945, EC 7.1.1.2). Catalysed by NADH-quinone oxidoreductase subunit E: nuoE (PAE61_12580); NADH-quinone oxidoreductase subunit F: nuoF (PAE61_12565); NADH-quinone oxidoreductase subunit G: nuoG (PAE61_12550); NADH-quinone oxidoreductase subunit H: PAE61_00685, nuoH (PAE61_12540); NADH-quinone oxidoreductase subunit I: nuoI (PAE61_12530); NADH-quinone oxidoreductase subunit J: PAE61_00680, PAE61_12520; NADH-quinone oxidoreductase subunit K: nuoK (PAE61_12515); NADH-quinone oxidoreductase subunit L: PAE61_00670, nuoL (PAE61_12510); NADH-quinone oxidoreductase subunit M: PAE61_00665, PAE61_12505; NADH-quinone oxidoreductase subunit N: PAE61_00660, nuoN (PAE61_12500); NAD(P)H-quinone oxidoreductase subunit 4L: nuoK (PAE61_00675).
  D-Ribose 5-phosphate <=> 5-Phospho-alpha-D-ribose 1-diphosphate. ATP + D-Ribose 5-phosphate <=> AMP + 5-Phospho-alpha-D-ribose 1-diphosphate (R01049, EC 2.7.6.1). Catalysed by ribose-phosphate pyrophosphokinase: PAE61_00580, PAE61_12090.
  2-Oxoadipate <=> Glutaryl-CoA. 2-Oxoadipate + CoA + NAD+ <=> Glutaryl-CoA + CO2 + NADH + H+ (R01933, EC 1.2.1.-). Catalysed by dihydrolipoyl dehydrogenase: lpdA; 2-oxoglutarate dehydrogenase E2 component (dihydrolipoamide succinyltransferase): odhB.
  3-Dehydroshikimate <=> 3,4-Dihydroxybenzoate. 3-Dehydroshikimate <=> 3,4-Dihydroxybenzoate + H2O (R01627, EC 4.2.1.118). Catalysed by 3-dehydroshikimate dehydratase: PAE61_15810.
  Malonyl-[acyl-carrier protein] + Hexadecanoyl-[acp] <=> 3-Oxostearoyl-[acp]. Hexadecanoyl-[acp] + Malonyl-[acyl-carrier protein] <=> 3-Oxostearoyl-[acp] + Acyl-carrier protein + CO2 (R07762, EC 2.3.1.179, 2.3.1.41). Catalysed by 3-oxoacyl-[acyl-carrier-protein] synthase I: fabB; 3-oxoacyl-[acyl-carrier-protein] synthase II: fabF.
  3-Oxostearoyl-[acp] <=> (3R)-3-Hydroxyoctadecanoyl-[acyl-carrier protein]. 3-Oxostearoyl-[acp] + NADPH + H+ <=> (3R)-3-Hydroxyoctadecanoyl-[acyl-carrier protein] + NADP+ (R07763, EC 1.1.1.100). Catalysed by 3-oxoacyl-[acyl-carrier protein] reductase: PAE61_10270, fabG, PAE61_16340.
  (3R)-3-Hydroxyoctadecanoyl-[acyl-carrier protein] <=> (2E)-Octadecenoyl-[acp]. (3R)-3-Hydroxyoctadecanoyl-[acyl-carrier protein] <=> (2E)-Octadecenoyl-[acp] + H2O (R07764, EC 2.3.1.-, 4.2.1.-). Catalysed by 3-hydroxyacyl-[acyl-carrier-protein] dehydratase: fabZ.
  (2E)-Octadecenoyl-[acp] <=> Octadecanoyl-[acyl-carrier protein]. (2E)-Octadecenoyl-[acp] + NADH + H+ <=> Octadecanoyl-[acyl-carrier protein] + NAD+ (R07765, EC 1.3.1.9). Catalysed by enoyl-[acyl-carrier protein] reductase I: fabI, PAE61_06145.
  Retinol <=> Retinal. Retinol + NAD+ <=> Retinal + NADH + H+ (R02124, EC 1.1.1.1). Catalysed by S-(hydroxymethyl)glutathione dehydrogenase / alcohol dehydrogenase: PAE61_02325.
  CoA <=> Acyl-carrier protein. CoA + Apo-[acyl-carrier protein] <=> Adenosine 3',5'-bisphosphate + Acyl-carrier protein (R01625, EC 2.7.8.7). Catalysed by holo-[acyl-carrier protein] synthase: acpS (PAE61_17090).
  Pantetheine 4'-phosphate <=> Dephospho-CoA. Dephospho-CoA + H2O <=> Pantetheine 4'-phosphate + AMP (R03036, EC 3.6.1.9). Catalysed by nucleoside triphosphate diphosphatase: mazG (PAE61_12470).
  Acetoacetyl-CoA <=> (S)-3-Hydroxybutanoyl-CoA. (S)-3-Hydroxybutanoyl-CoA + NADP+ <=> Acetoacetyl-CoA + NADPH + H+ (R01976, EC 1.1.1.157). Catalysed by 3-hydroxybutyryl-CoA dehydrogenase: PAE61_06265, PAE61_13675.
  (S)-3-Hydroxybutanoyl-CoA <=> (R)-3-Hydroxybutanoyl-CoA (R03276, EC 5.1.2.3). Catalysed by 3-hydroxyacyl-CoA dehydrogenase / enoyl-CoA hydratase / 3-hydroxybutyryl-CoA epimerase: PAE61_06650.
  (R)-3-Hydroxybutanoyl-CoA <=> Poly-beta-hydroxybutyrate. n (R)-3-Hydroxybutanoyl-CoA <=> Poly-beta-hydroxybutyrate + n CoA (R04254, EC 2.3.1.304). Catalysed by poly[(R)-3-hydroxyalkanoate] polymerase subunit PhaC: PAE61_00740, phaC (PAE61_07400).
  Poly-beta-hydroxybutyrate <=> (R)-3-((R)-3-Hydroxybutanoyloxy)butanoate. Poly-beta-hydroxybutyrate + H2O <=> Poly[(R)-3-hydroxybutanoate]x + (R)-3-((R)-3-Hydroxybutanoyloxy)butanoate (R05118, EC 3.1.1.75). Catalysed by poly(3-hydroxybutyrate) depolymerase: phaZ (PAE61_07395).
  3-Oxopropanoate <=> beta-Alanine. L-Alanine + 3-Oxopropanoate <=> Pyruvate + beta-Alanine (R00907, EC 2.6.1.18). Catalysed by beta-alanine--pyruvate transaminase: PAE61_08605.
  3-Oxopropanoate <=> beta-Alanine. beta-Alanine + 2-Oxoglutarate <=> 3-Oxopropanoate + L-Glutamate (R00908, EC 2.6.1.19). Catalysed by 4-aminobutyrate aminotransferase: PAE61_15660.
  Propanoyl-CoA <=> Propanoyl phosphate. Propanoyl-CoA + Orthophosphate <=> Propanoyl phosphate + CoA (R00921, EC 2.3.1.8). Catalysed by phosphate acetyltransferase: PAE61_00735.
  Propanoyl-CoA <=> 2-Methylacetoacetyl-CoA. Propanoyl-CoA + Acetyl-CoA <=> CoA + 2-Methylacetoacetyl-CoA (R00927, EC 2.3.1.16). Catalysed by acetyl-CoA acyltransferase: PAE61_04430, PAE61_10155.
  Glyoxylate + L-Aspartate <=> Oxaloacetate + Glycine. Glycine + Oxaloacetate <=> Glyoxylate + L-Aspartate (R00373, EC 2.6.1.35). Catalysed by glycine---oxaloacetate transaminase: PAE61_09525.
  L-Glutamate <=> L-Glutamine. L-Glutamine + H2O <=> L-Glutamate + Ammonia (R00256, EC 3.5.1.2, 6.3.5.5). Catalysed by carbamoyl-phosphate synthase large subunit: carB, PAE61_14055; carbamoyl-phosphate synthase small subunit: carA; phosphoribosylformylglycinamidine synthase subunit PurQ / glutaminase: purQ.
  L-Glutamate <=> D-Glutamate (R00260, EC 5.1.1.3). Catalysed by glutamate racemase: PAE61_08985.
  2-Oxoglutarate <=> L-Glutamate. 2 L-Glutamate + NADP+ <=> L-Glutamine + 2-Oxoglutarate + NADPH + H+ (R00114, EC 1.4.1.13). Catalysed by glutamate synthase (NADPH) large chain: gltB; glutamate synthase (NADPH) small chain: PAE61_13915.
  L-Glutamate <=> (S)-1-Pyrroline-5-carboxylate. (S)-1-Pyrroline-5-carboxylate + NAD+ + 2 H2O <=> L-Glutamate + NADH + H+ (R00707, EC 1.2.1.88). Catalysed by RHH-type transcriptional regulator, proline utilization regulon repressor / proline dehydrogenase / delta 1-pyrroline-5-carboxylate dehydrogenase: putA.
  2-Oxoglutarate <=> L-Glutamate. L-Glutamate + NAD+ + H2O <=> 2-Oxoglutarate + Ammonia + NADH + H+ (R00243, EC 1.4.1.3). Catalysed by glutamate dehydrogenase (NAD(P)+): PAE61_03620.
  (4R)-4-Hydroxy-2-oxoglutarate <=> L-erythro-4-Hydroxyglutamate. L-erythro-4-Hydroxyglutamate + 2-Oxoglutarate <=> (4R)-4-Hydroxy-2-oxoglutarate + L-Glutamate (R05052, EC 2.6.1.1). Catalysed by aspartate aminotransferase: PAE61_06110.
  L-erythro-4-Hydroxyglutamate <=> L-1-Pyrroline-3-hydroxy-5-carboxylate. L-1-Pyrroline-3-hydroxy-5-carboxylate + NAD+ + 2 H2O <=> L-erythro-4-Hydroxyglutamate + NADH + H+ (R04444, EC 1.2.1.88). Catalysed by RHH-type transcriptional regulator, proline utilization regulon repressor / proline dehydrogenase / delta 1-pyrroline-5-carboxylate dehydrogenase: putA.
  L-erythro-4-Hydroxyglutamate <=> L-1-Pyrroline-3-hydroxy-5-carboxylate. L-1-Pyrroline-3-hydroxy-5-carboxylate + NADP+ + 2 H2O <=> L-erythro-4-Hydroxyglutamate + NADPH + H+ (R04445, EC 1.2.1.88). Catalysed by RHH-type transcriptional regulator, proline utilization regulon repressor / proline dehydrogenase / delta 1-pyrroline-5-carboxylate dehydrogenase: putA.
  L-erythro-4-Hydroxyglutamate <=> L-4-Hydroxyglutamate semialdehyde. L-erythro-4-Hydroxyglutamate + NADH + H+ <=> L-4-Hydroxyglutamate semialdehyde + NAD+ + H2O (R05051, EC 1.2.1.88). Catalysed by RHH-type transcriptional regulator, proline utilization regulon repressor / proline dehydrogenase / delta 1-pyrroline-5-carboxylate dehydrogenase: putA.
  (4R)-4-Hydroxy-2-oxoglutarate <=> L-erythro-4-Hydroxyglutamate. D-Aspartate + (4R)-4-Hydroxy-2-oxoglutarate <=> Oxaloacetate + L-erythro-4-Hydroxyglutamate (R05053, EC 2.6.1.21). Catalysed by D-alanine transaminase: PAE61_03760.
  Glyoxylate <=> Glycolate. Glycolate + Acceptor <=> Glyoxylate + Reduced acceptor (R00476, EC 1.1.99.14). Catalysed by glycolate dehydrogenase FAD-linked subunit: PAE61_10955; glycolate dehydrogenase FAD-binding subunit: PAE61_10950; glycolate dehydrogenase iron-sulfur subunit: glcF.
  L-Serine + Glyoxylate <=> Glycine + Hydroxypyruvate. L-Serine + Pyruvate <=> Hydroxypyruvate + L-Alanine (R00585, EC 2.6.1.51). Catalysed by alanine-glyoxylate transaminase / serine-glyoxylate transaminase / serine-pyruvate transaminase: PAE61_09525.
  Pyridoxine <=> Pyridoxine phosphate. ATP + Pyridoxine <=> ADP + Pyridoxine phosphate (R01909, EC 2.7.1.35). Catalysed by pyridoxine kinase: pdxY (PAE61_08180), pdxY (PAE61_09220).
  Glycine <=> L-Threonine. L-Threonine <=> Glycine + Acetaldehyde (R00751, EC 4.1.2.48). Catalysed by threonine aldolase: PAE61_12105.
  Ammonia <=> Hydroxylamine. Ammonia + NAD+ + H2O <=> Hydroxylamine + NADH + H+ (R00143, EC 1.7.99.1). Catalysed by nitrite reductase (NO-forming) / hydroxylamine reductase: PAE61_10395.
  Acetate <=> Acetyl adenylate. ATP + Acetate <=> Diphosphate + Acetyl adenylate (R00316, EC 6.2.1.1). Catalysed by acetyl-CoA synthetase: PAE61_09510, acs.
  Acetyl adenylate <=> Acetyl-CoA. Acetyl adenylate + CoA <=> AMP + Acetyl-CoA (R00236, EC 6.2.1.1). Catalysed by acetyl-CoA synthetase: PAE61_09510, acs.
  Acetaldehyde <=> Acetate. Acetaldehyde + NAD+ + H2O <=> Acetate + NADH + H+ (R00710, EC 1.2.1.3). Catalysed by aldehyde dehydrogenase (NAD+): PAE61_01815, PAE61_07615, PAE61_10275.
  Methylphosphonate <=> alpha-D-Ribose 1-methylphosphonate 5-triphosphate. ATP + Methylphosphonate <=> alpha-D-Ribose 1-methylphosphonate 5-triphosphate + Adenine (R10185, EC 2.7.8.37). Catalysed by alpha-D-ribose 1-methylphosphonate 5-triphosphate synthase subunit PhnL: phnL (PAE61_02765); alpha-D-ribose 1-methylphosphonate 5-triphosphate synthase subunit PhnI: PAE61_02745; alpha-D-ribose 1-methylphosphonate 5-triphosphate synthase subunit PhnH: phnH (PAE61_02740); alpha-D-ribose 1-methylphosphonate 5-triphosphate synthase subunit PhnG: phnG (PAE61_02735).
  alpha-D-Ribose 1-methylphosphonate 5-triphosphate <=> alpha-D-Ribose 1-methylphosphonate 5-phosphate. alpha-D-Ribose 1-methylphosphonate 5-triphosphate + H2O <=> alpha-D-Ribose 1-methylphosphonate 5-phosphate + Diphosphate (R10186, EC 3.6.1.63). Catalysed by alpha-D-ribose 1-methylphosphonate 5-triphosphate diphosphatase: PAE61_02775, PAE61_13800.
  alpha-D-Ribose 1-methylphosphonate 5-phosphate <=> alpha-D-Ribose 1,2-cyclic phosphate 5-phosphate. alpha-D-Ribose 1-methylphosphonate 5-phosphate + S-Adenosyl-L-methionine + Reduced acceptor <=> alpha-D-Ribose 1,2-cyclic phosphate 5-phosphate + Methane + L-Methionine + 5'-Deoxyadenosine + Acceptor (R10204, EC 4.7.1.1). Catalysed by alpha-D-ribose 1-methylphosphonate 5-phosphate C-P lyase: PAE61_02755.
  alpha-D-Ribose 1,2-cyclic phosphate 5-phosphate <=> D-Ribose 1,5-bisphosphate. alpha-D-Ribose 1,2-cyclic phosphate 5-phosphate + H2O <=> D-Ribose 1,5-bisphosphate (R10205, EC 3.1.4.55). Catalysed by phosphoribosyl 1,2-cyclic phosphate phosphodiesterase: PAE61_03035.
  D-Ribose 1,5-bisphosphate <=> 5-Phospho-alpha-D-ribose 1-diphosphate. D-Ribose 1,5-bisphosphate + ATP <=> 5-Phospho-alpha-D-ribose 1-diphosphate + ADP (R06836, EC 2.7.4.23). Catalysed by ribose 1,5-bisphosphokinase: phnN (PAE61_02770).
  Pyruvate <=> (R)-Lactate. (R)-Lactate + 2 Ferricytochrome c <=> Pyruvate + 2 Ferrocytochrome c + 2 H+ (R00197, EC 1.1.2.4). Catalysed by D-lactate dehydrogenase (cytochrome): PAE61_02870.
  Pyruvate <=> Acetyl-CoA. Pyruvate + CoA + NAD+ <=> Acetyl-CoA + CO2 + NADH + H+ (R00209, EC 1.2.1.104). Catalysed by pyruvate dehydrogenase E1 component subunit alpha: pdhA (PAE61_07555); pyruvate dehydrogenase E1 component subunit beta: PAE61_07550; pyruvate dehydrogenase E1 component: PAE61_04950; dihydrolipoyl dehydrogenase: lpdA; pyruvate dehydrogenase E2 component (dihydrolipoyllysine-residue acetyltransferase): PAE61_07545.
  Pyruvate <=> L-Cysteine. L-Cysteine + H2O <=> Hydrogen sulfide + Pyruvate + Ammonia (R00782, EC 4.4.1.13). Catalysed by cysteine-S-conjugate beta-lyase: PAE61_02460.
  L-Cystine <=> Thiocysteine. L-Cystine + H2O <=> Pyruvate + Ammonia + Thiocysteine (R02408, EC 4.4.1.13). Catalysed by cysteine-S-conjugate beta-lyase: PAE61_02460.
  L-Cysteate <=> 3-Sulfopyruvate. L-Cysteate + 2-Oxoglutarate <=> 3-Sulfopyruvate + L-Glutamate (R02433, EC 2.6.1.1). Catalysed by aspartate aminotransferase: PAE61_06110.
  Pyruvate <=> D-Alanine. D-Alanine + 2-Oxoglutarate <=> Pyruvate + D-Glutamate (R01148, EC 2.6.1.21). Catalysed by D-alanine transaminase: PAE61_03760.
  D-Alanine <=> D-Alanyl-D-alanine. ATP + 2 D-Alanine <=> ADP + Orthophosphate + D-Alanyl-D-alanine (R01150, EC 6.3.2.4). Catalysed by D-alanine-D-alanine ligase: PAE61_13605.
  Pyruvate <=> D-Alanine. D-Amino acid + Pyruvate <=> 2-Oxo acid + D-Alanine (R01344, EC 2.6.1.21). Catalysed by D-alanine transaminase: PAE61_03760.
  Pyruvate <=> Mercaptopyruvate. Mercaptopyruvate + Thioredoxin <=> Hydrogen sulfide + Pyruvate + Thioredoxin disulfide (R03105, EC 2.8.1.2). Catalysed by thiosulfate/3-mercaptopyruvate sulfurtransferase: sseA (PAE61_10650).
  3-Sulfinylpyruvate <=> 3-Sulfino-L-alanine. 3-Sulfino-L-alanine + 2-Oxoglutarate <=> 3-Sulfinylpyruvate + L-Glutamate (R02619, EC 2.6.1.1). Catalysed by aspartate aminotransferase: PAE61_06110.
  L-Cysteine + [Enzyme]-cysteine <=> [Enzyme]-S-sulfanylcysteine. [Enzyme]-cysteine + L-Cysteine <=> [Enzyme]-S-sulfanylcysteine + L-Alanine (R07460, EC 2.8.1.7). Catalysed by cysteine desulfurase: PAE61_04160.
  3-Sulfino-L-alanine <=> Hypotaurine. 3-Sulfino-L-alanine <=> Hypotaurine + CO2 (R02466, EC 4.1.1.15). Catalysed by glutamate decarboxylase: PAE61_10240.
  Taurine <=> L-Cysteate. L-Cysteate <=> Taurine + CO2 (R01682, EC 4.1.1.15). Catalysed by glutamate decarboxylase: PAE61_10240.
  Mercaptopyruvate <=> L-Cysteine. L-Cysteine + 2-Oxoglutarate <=> Mercaptopyruvate + Glutamate (R00896, EC 2.6.1.1). Catalysed by aspartate aminotransferase: PAE61_06110.
  Phosphoenolpyruvate <=> Pyruvate. Nucleoside triphosphate + Pyruvate <=> NDP + Phosphoenolpyruvate (R02320, EC 2.7.1.40). Catalysed by pyruvate kinase: pyk.
  Glycine + Glyoxylate <=> D-erythro-3-Hydroxyaspartate. D-erythro-3-Hydroxyaspartate <=> Glycine + Glyoxylate (R09718, EC 4.1.3.41). Catalysed by 3-hydroxy-D-aspartate aldolase: PAE61_09535.
  D-erythro-3-Hydroxyaspartate <=> Iminoaspartate. D-erythro-3-Hydroxyaspartate <=> Iminoaspartate + H2O (R13464, EC 4.2.1.184). Catalysed by (3S)-3-hydroxy-D-aspartate dehydratase: PAE61_09530.
  Glyoxylate <=> Glycolate. Glycolate + NAD+ <=> Glyoxylate + NADH + H+ (R00717, EC 1.1.1.26). Catalysed by glyoxylate reductase: PAE61_10265.
  2-Oxoglutarate <=> Succinyl-CoA. 2-Oxoglutarate + CoA + NAD+ <=> Succinyl-CoA + CO2 + NADH + H+ (R08549, EC 1.2.1.105). Catalysed by 2-oxoglutarate dehydrogenase E1 component: PAE61_06470; dihydrolipoyl dehydrogenase: lpdA; 2-oxoglutarate dehydrogenase E2 component (dihydrolipoamide succinyltransferase): odhB.
  D-Glutamate <=> D-Glutamine. D-Glutamine + H2O <=> D-Glutamate + Ammonia (R01579, EC 3.5.1.2). Catalysed by phosphoribosylformylglycinamidine synthase subunit PurQ / glutaminase: purQ.
  (3S)-Citramalyl-CoA <=> (S)-2-Methylmalate. Succinyl-CoA + (S)-2-Methylmalate <=> Succinate + (3S)-Citramalyl-CoA (R03154, EC 2.8.3.22). Catalysed by itaconate CoA-transferase: PAE61_14120.
  Succinate semialdehyde <=> 2,4-Dihydroxyhept-2-enedioate. Succinate semialdehyde + Pyruvate <=> 2,4-Dihydroxyhept-2-enedioate (R01647, EC 4.1.2.52). Catalysed by 4-hydroxy-2-oxoheptanedioate aldolase: PAE61_14625.
  2-Methylpropanoyl-CoA <=> 2-Methylprop-2-enoyl-CoA. 2-Methylpropanoyl-CoA + Acceptor <=> 2-Methylprop-2-enoyl-CoA + Reduced acceptor (R02661, EC 1.3.8.7). Catalysed by acyl-CoA dehydrogenase: PAE61_10215, PAE61_14125.
  2-Methylprop-2-enoyl-CoA <=> (S)-3-Hydroxyisobutyryl-CoA. 2-Methylprop-2-enoyl-CoA + H2O <=> (S)-3-Hydroxyisobutyryl-CoA (R04224, EC 4.2.1.17). Catalysed by 3-hydroxyacyl-CoA dehydrogenase / enoyl-CoA hydratase / 3-hydroxybutyryl-CoA epimerase: PAE61_06650.
  (S)-3-Hydroxyisobutyrate <=> (S)-Methylmalonate semialdehyde. (S)-3-Hydroxyisobutyrate + NAD+ <=> (S)-Methylmalonate semialdehyde + NADH + H+ (R05066, EC 1.1.1.31). Catalysed by 3-hydroxyisobutyrate dehydrogenase: mmsB (PAE61_13565).
  (S)-Methylmalonate semialdehyde <=> Propanoyl-CoA. (S)-Methylmalonate semialdehyde + CoA + NAD+ <=> Propanoyl-CoA + CO2 + NADH + H+ (R00935, EC 1.2.1.27). Catalysed by malonate-semialdehyde dehydrogenase (acetylating) / methylmalonate-semialdehyde dehydrogenase: PAE61_13550.
  (S)-Methylmalonate semialdehyde <=> Methylmalonate. (S)-Methylmalonate semialdehyde + NAD+ + H2O <=> Methylmalonate + NADH + H+ (R03869, EC 1.2.1.3). Catalysed by aldehyde dehydrogenase (NAD+): PAE61_01815, PAE61_07615, PAE61_10275.
  (S)-Methylmalonate semialdehyde <=> L-3-Aminoisobutanoate. L-Alanine + (S)-Methylmalonate semialdehyde <=> Pyruvate + L-3-Aminoisobutanoate (R04187, EC 2.6.1.18). Catalysed by beta-alanine--pyruvate transaminase: PAE61_08605.
  Phenylpyruvate <=> 2-Hydroxyphenylacetate. Phenylpyruvate + Oxygen <=> 2-Hydroxyphenylacetate + CO2 (R01372, EC 1.13.11.27). Catalysed by 4-hydroxyphenylpyruvate dioxygenase: hppD.
  D-Phenylalanine <=> Phenylpyruvate. D-Phenylalanine + 2-Oxoglutarate <=> Phenylpyruvate + D-Glutamate (R01582, EC 2.6.1.21). Catalysed by D-alanine transaminase: PAE61_03760.
  Benzene-1,2,4-triol <=> 2-Maleylacetate. Benzene-1,2,4-triol + Oxygen <=> 2-Maleylacetate (R03891, EC 1.13.11.37). Catalysed by hydroxyquinol 1,2-dioxygenase: PAE61_14375.
  Benzene-1,2,4-triol <=> 3-Hydroxy-cis,cis-muconate. Benzene-1,2,4-triol + Oxygen <=> 3-Hydroxy-cis,cis-muconate (R04061, EC 1.13.11.37). Catalysed by hydroxyquinol 1,2-dioxygenase: PAE61_14375.
  2,5-Dihydroxybenzoate <=> Maleylpyruvate. 2,5-Dihydroxybenzoate + Oxygen <=> Maleylpyruvate (R02656, EC 1.13.11.4). Catalysed by gentisate 1,2-dioxygenase: PAE61_01660.
  Maleylpyruvate <=> 3-Fumarylpyruvate (R03868, EC 5.2.1.4). Catalysed by maleylpyruvate isomerase: PAE61_01665.
  3-Fumarylpyruvate <=> Fumarate + Pyruvate. 3-Fumarylpyruvate + H2O <=> Fumarate + Pyruvate (R01085, EC 3.7.1.20). Catalysed by fumarylpyruvate hydrolase: PAE61_01675, PAE61_06535.
  L-Phenylalanine <=> 2-Phenylacetamide. L-Phenylalanine + Oxygen <=> 2-Phenylacetamide + CO2 (R00698, EC 1.11.1.21). Catalysed by catalase-peroxidase: katG (PAE61_16905).
  4-Coumaryl alcohol <=> p-Hydroxyphenyl lignin (R04007, EC 1.11.1.21). Catalysed by catalase-peroxidase: katG.
  Coniferyl alcohol <=> Guaiacyl lignin (R02596, EC 1.11.1.21). Catalysed by catalase-peroxidase: katG.
  Sinapyl alcohol <=> Syringyl lignin (R03919, EC 1.11.1.21). Catalysed by catalase-peroxidase: katG.
  Itaconate <=> Itaconyl-CoA. ATP + Itaconate + CoA <=> ADP + Orthophosphate + Itaconyl-CoA (R02404, EC 6.2.1.5). Catalysed by succinyl-CoA synthetase alpha subunit: sucD; succinyl-CoA synthetase beta subunit: sucC.
